One subsystem of A2M03 (sirno/niche_expansion_data), a genome-scale metabolic model of an organism or community that the file does not name: 23 reactions and 33 genes.
The model file names no subsystems; reactions are grouped by the subsystem or pathway that their identifiers have in BiGG, VMH, KEGG or MetaCyc, so a group may be only a fragment of its pathway.

reaction | equation | compartment | EC | gene rule | PMID
ATP synthase (four protons for one ATP) (periplasm) | ADP [cytosol] + Phosphate [cytosol] + 4 H+ [periplasm] -> ATP [cytosol] + 3 H+ [cytosol] + H2O [cytosol] | several | 3.6.3.14 | SEED_fig_6666666_304714_peg_3501 or (SEED_fig_6666666_304714_peg_3120 and SEED_fig_6666666_304714_peg_3123) or (SEED_fig_6666666_304714_peg_3501 and SEED_fig_6666666_304714_peg_4418) or (SEED_fig_6666666_304714_peg_3501 and SEED_fig_6666666_304714_peg_4418 and SEED_fig_6666666_304714_peg_4419) | -
Calcium transport via ABC system | ATP [cytosol] + H2O [cytosol] + Calcium [extracellular space] -> ADP [cytosol] + Calcium [cytosol] + H+ [cytosol] + Phosphate [cytosol] | several | 3.6.3.8 | SEED_fig_6666666_304714_peg_4027 | -
Cytochrome c oxidase, synechocystis (2 protons) | 4 H+ [cytosol] + 0.5 O2 [periplasm] + 2 Ferrocytochrome c6 [periplasm] -> 2 H+ [periplasm] + H2O [periplasm] + 2 Ferricytochrome c6 [periplasm] | several | - | SEED_fig_6666666_304714_peg_1737 and SEED_fig_6666666_304714_peg_1751 | -
Cytochrome oxidase bd (ubiquinol-8: 2 protons) | 2 H+ [cytosol] + 0.5 O2 [cytosol] + Ubiquinol-8 [cytosol] -> H2O [cytosol] + Ubiquinone-8 [cytosol] + 2 H+ [extracellular space] | several | - | SEED_fig_6666666_304714_peg_2327 | -
Cytochrome oxidase bd (ubiquinol-8: 2 protons) (periplasm) | 2 H+ [cytosol] + 0.5 O2 [cytosol] + Ubiquinol-8 [cytosol] -> H2O [cytosol] + Ubiquinone-8 [cytosol] + 2 H+ [periplasm] | several | - | SEED_fig_6666666_304714_peg_2327 | -
Glucose dehydrogenase (ubiquinone-8 as acceptor) | Ubiquinone-8 [cytosol] + D-Glucose [extracellular space] + H2O [extracellular space] -> Ubiquinol-8 [cytosol] + D-Gluconate [extracellular space] + H+ [extracellular space] | several | - | SEED_fig_6666666_304714_peg_3206 | -
Glucose dehydrogenase (ubiquinone-8 as acceptor) (periplasm) | Ubiquinone-8 [cytosol] + D-Glucose [periplasm] + H2O [periplasm] -> Ubiquinol-8 [cytosol] + D-Gluconate [periplasm] + H+ [periplasm] | several | - | SEED_fig_6666666_304714_peg_3206 or SEED_fig_6666666_304714_peg_4272 | -
L-Lactate dehydrogenase (ubiquinone) | L-Lactate + Ubiquinone-8 -> Pyruvate + Ubiquinol-8 | cytosol | 1.1.2.3 | SEED_fig_6666666_304714_peg_1405 or SEED_fig_6666666_304714_peg_4015 | -
NADH dehydrogenase (ubiquinone-8 ) | H+ + NADH + Ubiquinone-8 -> NAD+ + Ubiquinol-8 | cytosol | - | SEED_fig_6666666_304714_peg_374 or SEED_fig_6666666_304714_peg_567 | -
NADPH Quinone Reductase (Ubiquinone-8) | H+ + NADPH + Ubiquinone-8 -> NADP+ + Ubiquinol-8 | cytosol | - | SEED_fig_6666666_304714_peg_4703 | -
Thioredoxin reductase (NADPH) | H+ + NADPH + Oxidized thioredoxin -> NADP+ + Reduced thioredoxin | cytosol | 1.8.1.9 | SEED_fig_6666666_304714_peg_208 or SEED_fig_6666666_304714_peg_2441 or SEED_fig_6666666_304714_peg_3445 or SEED_fig_6666666_304714_peg_3613 or SEED_fig_6666666_304714_peg_4023 or SEED_fig_6666666_304714_peg_4558 or SEED_fig_6666666_304714_peg_850 or (SEED_fig_6666666_304714_peg_1842 and SEED_fig_6666666_304714_peg_208) or (SEED_fig_6666666_304714_peg_208 and SEED_fig_6666666_304714_peg_3886) | -
CYO1b | 0.5 O2 + 2 Ferrocytochrome c C42H53FeN8O6S2 -> H2O + 2 Ferricytochrome c | cytosol | - | SEED_fig_6666666_304714_peg_1751 or (SEED_fig_6666666_304714_peg_366 and SEED_fig_6666666_304714_peg_368) or (SEED_fig_6666666_304714_peg_1738 and SEED_fig_6666666_304714_peg_1751 and SEED_fig_6666666_304714_peg_1752) | -
CYO1 KT | 2 H+ [cytosol] + Ubiquinol-8 [cytosol] + 2 Ferricytochrome c [cytosol] -> Ubiquinone-8 [cytosol] + 2 H+ [periplasm] + 2 Ferrocytochrome c C42H53FeN8O6S2 [cytosol] | several | - | - | -
Cytochrome oxidase bd (menaquinol-8: 2 protons) (periplasm) | 2 H+ [cytosol] + Menaquinol 8 [cytosol] + 0.5 O2 [cytosol] -> H2O [cytosol] + Menaquinone 8 [cytosol] + 2 H+ [periplasm] | several | - | SEED_fig_6666666_304714_peg_2327 or (SEED_fig_6666666_304714_peg_2326 and SEED_fig_6666666_304714_peg_2327) | -
L-Lactate dehydrogenase (menaquinone) | L-Lactate + Menaquinone 8 -> Menaquinol 8 + Pyruvate | cytosol | 1.1.2.3 | SEED_fig_6666666_304714_peg_1405 or SEED_fig_6666666_304714_peg_4015 | -
Nitrate reductase (Menaquinol-8) (periplasm) | 2 H+ [cytosol] + Menaquinol 8 [cytosol] + Nitrate [cytosol] -> H2O [cytosol] + Menaquinone 8 [cytosol] + Nitrite [cytosol] + 2 H+ [periplasm] | several | - | SEED_fig_6666666_304714_peg_345 | -
NADH dehydrogenase (menaquinone-8 & 0 protons) | H+ + Menaquinone 8 + NADH -> Menaquinol 8 + NAD+ | cytosol | - | SEED_fig_6666666_304714_peg_567 | -
Trithionate Reductase | Menaquinol 8 [cytosol] + Trithionate [periplasm] -> 4 H+ [cytosol] + Menaquinone 8 [cytosol] + Sulfite [periplasm] + Thiosulfate [periplasm] | several | - | - | -
Thiosulfate Dehydrogenase Demethylmenaquinol 8  periplasm | 2-Demethylmenaquinol 8 [cytosol] + 2 H+ [periplasm] + Thiosulfate [periplasm] -> 2-Demethylmenaquinone 8 [cytosol] + 2 H+ [cytosol] + Hydrogen sulfide [periplasm] + Sulfite [periplasm] | several | - | - | -
NADH dehydrogenase (demethylmenaquinone-8 & 0 protons) | 2-Demethylmenaquinone 8 + H+ + NADH -> 2-Demethylmenaquinol 8 + NAD+ | cytosol | - | SEED_fig_6666666_304714_peg_567 | -
Nitrite Reductase (NADH) | 5 H+ + 3 NADH + Nitrite -> 2 H2O + 3 NAD+ + Ammonium | cytosol | 1.7.1.4 | SEED_fig_6666666_304714_peg_3249 or (SEED_fig_6666666_304714_peg_3248 and SEED_fig_6666666_304714_peg_3249) | -
Cytochrome oxidase bd (plastocianine-8  2 protons) (periplasm) | 0.5 O2 + Plastoquinol -> H2O + Plastoquinone | periplasm | - | SEED_fig_6666666_304714_peg_2327 | -
NAD(P)H dehydrogenase (plastoquinone-8 & 3 protons) (periplasm) | 4 H+ [cytosol] + NADH [cytosol] + Plastoquinone [periplasm] -> NAD+ [cytosol] + 3 H+ [periplasm] + Plastoquinol [periplasm] | several | - | - | -

Subsystem: Oxidative Phosphorylation